Metabolic pathways - Cobetia marina (part 7 of 8)
KEGG pathway cmai01100
Organism: Cobetia marina (Prokaryotes > Bacteria > other Gammaproteobacteria > Cobetia)
Projected from a reference pathway through KEGG orthologs, so not all of it need apply to this organism.

## Further reactions
- D-Serine <=> Pyruvate. D-Serine <=> Pyruvate + Ammonia (R00221, EC 4.3.1.18). Catalysed by D-serine dehydratase: BFX80_11465.
- L-Serine <=> Dehydroalanine. L-Serine <=> Dehydroalanine + H2O (R00590, EC 4.3.1.17). Catalysed by L-serine dehydratase: BFX80_02240.
- L-Serine <=> 5,10-Methylenetetrahydromethanopterin. L-Serine + 5,6,7,8-Tetrahydromethanopterin <=> 5,10-Methylenetetrahydromethanopterin + Glycine + H2O (R09099, EC 2.1.2.1). Catalysed by glycine hydroxymethyltransferase: glyA.
- N-Acetyl-D-glucosamine <=> N-Acetyl-alpha-D-glucosamine 1-phosphate. N-Acetyl-D-glucosamine + ATP <=> N-Acetyl-alpha-D-glucosamine 1-phosphate + ADP (R08968, EC 2.7.1.162, 2.7.1.-). Catalysed by N-acetylmuramate 1-kinase: BFX80_02145.
- Chitobiose <=> N-Acetyl-D-glucosamine. Chitobiose + H2O <=> 2 N-Acetyl-D-glucosamine (R00022, EC 3.2.1.52). Catalysed by beta-N-acetylhexosaminidase: BFX80_12895.
- Uroporphyrinogen I <=> Coproporphyrinogen I. Uroporphyrinogen I <=> Coproporphyrinogen I + 4 CO2 (R04972, EC 4.1.1.37). Catalysed by uroporphyrinogen decarboxylase: BFX80_16910.
- Heme <=> Heme O. Heme + H2O + trans,trans-Farnesyl diphosphate <=> Heme O + Diphosphate (R07411, EC 2.5.1.141). Catalysed by heme o synthase: BFX80_14940.
- Heme O <=> Heme A. Heme O + H2O + 2 Acceptor <=> Heme A + 2 Reduced acceptor (R07412, EC 1.17.99.9). Catalysed by heme a synthase: BFX80_12335.
- Hydroxyproline <=> L-1-Pyrroline-3-hydroxy-5-carboxylate. Hydroxyproline + NAD+ <=> L-1-Pyrroline-3-hydroxy-5-carboxylate + NADH + H+ (R03291, EC 1.5.1.2). Catalysed by pyrroline-5-carboxylate reductase: BFX80_13245, BFX80_16325.
- Hydroxyproline <=> L-1-Pyrroline-3-hydroxy-5-carboxylate. Hydroxyproline + NADP+ <=> L-1-Pyrroline-3-hydroxy-5-carboxylate + NADPH + H+ (R03293, EC 1.5.1.2). Catalysed by pyrroline-5-carboxylate reductase: BFX80_13245, BFX80_16325.
- alpha-D-Ribose 1-phosphate <=> D-Ribose 5-phosphate (R01057, EC 5.4.2.2). Catalysed by phosphomannomutase / phosphoglucomutase: BFX80_01475.
- UMP <=> UTP. UTP + H2O <=> UMP + Diphosphate (R00662, EC 3.6.1.9, 3.6.1.-). Catalysed by nucleoside triphosphate diphosphatase: BFX80_12475; nucleoside triphosphate pyrophosphatase: BFX80_13760; UTP pyrophosphatase: BFX80_00390.
- UMP <=> Uridine. UMP + H2O <=> Uridine + Orthophosphate (R00963, EC 3.1.3.5). Catalysed by 5'/3'-nucleotidase: BFX80_04150; 5'-nucleotidase / UDP-sugar diphosphatase: ushA.
- UMP <=> Uracil. UMP + Diphosphate <=> Uracil + 5-Phospho-alpha-D-ribose 1-diphosphate (R00966, EC 2.4.2.9). Catalysed by uracil phosphoribosyltransferase: BFX80_05335; pyrimidine operon attenuation protein / uracil phosphoribosyltransferase: BFX80_16970.
- UMP <=> Uracil. UMP + H2O <=> Uracil + D-Ribose 5-phosphate (R12955, EC 3.2.2.10). Catalysed by pyrimidine/purine-5'-nucleotide nucleosidase: BFX80_05930.
- Riboflavin <=> FMN. FMN + H2O <=> Riboflavin + Orthophosphate (R00548, EC 3.1.3.102). Catalysed by FMN hydrolase / 5-amino-6-(5-phospho-D-ribitylamino)uracil phosphatase: BFX80_16655.
- Thiamin diphosphate <=> Thiamin monophosphate. Thiamin diphosphate + H2O <=> Thiamin monophosphate + Orthophosphate (R00615, EC 3.6.1.-). Catalysed by ribosome biogenesis GTPase / thiamine phosphate phosphatase: BFX80_11915.
- Thiamin diphosphate <=> Thiamin triphosphate. Thiamin diphosphate + ADP <=> Thiamin triphosphate + AMP (R11319, EC 2.7.4.3). Catalysed by adenylate kinase: BFX80_02510.
- Inositol 1-phosphate <=> myo-Inositol. Inositol 1-phosphate + H2O <=> myo-Inositol + Orthophosphate (R01185, EC 3.1.3.25). Catalysed by myo-inositol-1(or 4)-monophosphatase: BFX80_02775, BFX80_09735.
- myo-Inositol <=> 2,4,6/3,5-Pentahydroxycyclohexanone. myo-Inositol + NAD+ <=> 2,4,6/3,5-Pentahydroxycyclohexanone + NADH + H+ (R01183, EC 1.1.1.18). Catalysed by myo-inositol 2-dehydrogenase / D-chiro-inositol 1-dehydrogenase: BFX80_10725.
- 2,4,6/3,5-Pentahydroxycyclohexanone <=> 3D-3,5/4-Trihydroxycyclohexane-1,2-dione. 2,4,6/3,5-Pentahydroxycyclohexanone <=> 3D-3,5/4-Trihydroxycyclohexane-1,2-dione + H2O (R02782, EC 4.2.1.44). Catalysed by inosose dehydratase: BFX80_10760, BFX80_10790.
- 3D-3,5/4-Trihydroxycyclohexane-1,2-dione <=> 5-Deoxy-D-glucuronate. 3D-3,5/4-Trihydroxycyclohexane-1,2-dione + H2O <=> 5-Deoxy-D-glucuronate (R08603, EC 3.7.1.22). Catalysed by 3D-(3,5/4)-trihydroxycyclohexane-1,2-dione acylhydrolase (decyclizing): BFX80_10755, BFX80_10800.
- 5-Deoxy-D-glucuronate <=> 2-Deoxy-5-keto-D-gluconic acid (R08503, EC 5.3.1.30). Catalysed by 5-deoxy-glucuronate isomerase: BFX80_10720.
- Menaquinone <=> Menaquinol. Menaquinone + H+ + NADH <=> Menaquinol + NAD+ (R02964, EC 1.6.5.2). Catalysed by NAD(P)H dehydrogenase (quinone): BFX80_09345.
- 2-Polyprenyl-6-methoxyphenol <=> 2-Polyprenyl-6-methoxy-1,4-benzoquinone. 2-Polyprenyl-6-methoxyphenol + Oxygen <=> 2-Polyprenyl-6-methoxy-1,4-benzoquinone + H2O (R08773, EC 1.14.13.-). Catalysed by 2-octaprenyl-6-methoxyphenol hydroxylase: BFX80_17030.
- 2-Polyprenyl-6-methoxy-1,4-benzoquinone <=> 2-Polyprenyl-3-methyl-6-methoxy-1,4-benzoquinone. 2-Polyprenyl-6-methoxy-1,4-benzoquinone + S-Adenosyl-L-methionine <=> 2-Polyprenyl-3-methyl-6-methoxy-1,4-benzoquinone + S-Adenosyl-L-homocysteine (R08774). Catalysed by demethylmenaquinone methyltransferase / 2-methoxy-6-polyprenyl-1,4-benzoquinol methylase: BFX80_01800.
- 2-Polyprenyl-3-methyl-6-methoxy-1,4-benzoquinone <=> 2-Polyprenyl-3-methyl-5-hydroxy-6-methoxy-1,4-benzoquinone. 2-Polyprenyl-3-methyl-6-methoxy-1,4-benzoquinone + Reduced acceptor + Oxygen <=> 2-Polyprenyl-3-methyl-5-hydroxy-6-methoxy-1,4-benzoquinone + Acceptor + H2O (R08775, EC 1.14.13.-). Catalysed by 3-demethoxyubiquinol 3-hydroxylase: BFX80_15460.
- Links Ubiquinol and Ubiquinone. 2 Ubiquinol + Oxygen + 4 H+ <=> 2 Ubiquinone + 2 H2O + 4 H+ (R11325, EC 7.1.1.7). Catalysed by cytochrome bd ubiquinol oxidase subunit I: BFX80_06280, BFX80_07680, BFX80_11685; cytochrome bd ubiquinol oxidase subunit II: BFX80_06275, BFX80_07685, BFX80_11680.
- Links Ubiquinol and Ubiquinone. 2 Ubiquinol + Oxygen + 8 H+ <=> 2 Ubiquinone + 2 H2O + 8 H+ (R11335, EC 7.1.1.3). Catalysed by cytochrome o ubiquinol oxidase subunit II: BFX80_14960; cytochrome o ubiquinol oxidase subunit I: BFX80_14955.
- L-Homocysteine <=> L-Methionine. S-Methyl-L-methionine + L-Homocysteine <=> 2 L-Methionine (R11063, EC 2.1.1.10). Catalysed by homocysteine S-methyltransferase: BFX80_08370.
- meso-2,6-Diaminoheptanedioate <=> UDP-N-acetylmuramoyl-L-alanyl-gamma-D-glutamyl-meso-2,6-diaminopimelate. ATP + UDP-N-acetylmuramoyl-L-alanyl-D-glutamate + meso-2,6-Diaminoheptanedioate <=> ADP + Orthophosphate + UDP-N-acetylmuramoyl-L-alanyl-gamma-D-glutamyl-meso-2,6-diaminopimelate (R02788, EC 6.3.2.13). Catalysed by UDP-N-acetylmuramoyl-L-alanyl-D-glutamate--2,6-diaminopimelate ligase: BFX80_13525.
- UDP-N-acetylmuramoyl-L-alanyl-gamma-D-glutamyl-meso-2,6-diaminopimelate <=> UDP-N-acetylmuramoyl-L-alanyl-D-glutamyl-6-carboxy-L-lysyl-D-alanyl-D-alanine. ATP + UDP-N-acetylmuramoyl-L-alanyl-gamma-D-glutamyl-meso-2,6-diaminopimelate + D-Alanyl-D-alanine <=> ADP + Orthophosphate + UDP-N-acetylmuramoyl-L-alanyl-D-glutamyl-6-carboxy-L-lysyl-D-alanyl-D-alanine (R04617, EC 6.3.2.10). Catalysed by UDP-N-acetylmuramoyl-tripeptide--D-alanyl-D-alanine ligase: BFX80_13520.
- UDP-N-acetylmuramoyl-L-alanyl-D-glutamyl-6-carboxy-L-lysyl-D-alanyl-D-alanine <=> Undecaprenyl-diphospho-N-acetylmuramoyl-L-alanyl-D-glutamyl-meso-2,6-diaminopimeloyl-D-alanyl-D-alanine. UDP-N-acetylmuramoyl-L-alanyl-D-glutamyl-6-carboxy-L-lysyl-D-alanyl-D-alanine + di-trans,poly-cis-Undecaprenyl phosphate <=> UMP + Undecaprenyl-diphospho-N-acetylmuramoyl-L-alanyl-D-glutamyl-meso-2,6-diaminopimeloyl-D-alanyl-D-alanine (R05630, EC 2.7.8.13). Catalysed by phospho-N-acetylmuramoyl-pentapeptide-transferase: BFX80_13515.
- Undecaprenyl-diphospho-N-acetylmuramoyl-L-alanyl-D-glutamyl-meso-2,6-diaminopimeloyl-D-alanyl-D-alanine <=> Undecaprenyl-diphospho-N-acetylmuramoyl-(N-acetylglucosamine)-L-alanyl-D-glutamyl-meso-2,6-diaminopimeloyl-D-alanyl-D-alanine. Undecaprenyl-diphospho-N-acetylmuramoyl-L-alanyl-D-glutamyl-meso-2,6-diaminopimeloyl-D-alanyl-D-alanine + UDP-N-acetyl-alpha-D-glucosamine <=> Undecaprenyl-diphospho-N-acetylmuramoyl-(N-acetylglucosamine)-L-alanyl-D-glutamyl-meso-2,6-diaminopimeloyl-D-alanyl-D-alanine + UDP (R05032, EC 2.4.1.227). Catalysed by UDP-N-acetylglucosamine--N-acetylmuramyl-(pentapeptide) pyrophosphoryl-undecaprenol N-acetylglucosamine transferase: BFX80_13500.
- UDP-glucose <=> D-Glucose 1-phosphate. UDP-glucose + H2O <=> UMP + D-Glucose 1-phosphate (R00287, EC 3.6.1.9). Catalysed by nucleoside triphosphate diphosphatase: BFX80_12475.
- Sucrose <=> D-Glucose + D-Fructose. Sucrose + H2O <=> D-Fructose + D-Glucose (R00801, EC 3.2.1.20). Catalysed by alpha-glucosidase: BFX80_10860, BFX80_10870, BFX80_10875, BFX80_10885.
- D-Glucuronolactone <=> D-Glucarate. D-Glucuronolactone + NAD+ + 2 H2O <=> D-Glucarate + NADH + H+ (R02957, EC 1.2.1.3). Catalysed by aldehyde dehydrogenase (NAD+): BFX80_06960, BFX80_09920, BFX80_10625.
- L-Lyxonate <=> 2-Dehydro-3-deoxy-L-arabinonate. L-Lyxonate <=> 2-Dehydro-3-deoxy-L-arabinonate + H2O (R12761, EC 4.2.1.176). Catalysed by L-lyxonate dehydratase: BFX80_06500.
- O-Succinyl-L-homoserine <=> L-Homocysteine. O-Succinyl-L-homoserine + Hydrogen sulfide <=> L-Homocysteine + Succinate (R01288, EC 2.5.1.-). Catalysed by O-succinylhomoserine sulfhydrylase: BFX80_12040.
- Indole-3-acetaldehyde <=> Indole-3-acetate. Indole-3-acetaldehyde + NAD+ + H2O <=> Indole-3-acetate + NADH + H+ (R02678, EC 1.2.1.3). Catalysed by aldehyde dehydrogenase (NAD+): BFX80_06960, BFX80_09920, BFX80_10625.
- (Indol-3-yl)acetamide <=> Indole-3-acetate. (Indol-3-yl)acetamide + H2O <=> Indole-3-acetate + Ammonia (R03096, EC 3.5.1.4). Catalysed by amidase: BFX80_09535.
- 3-Indoleacetonitrile <=> Indole-3-acetate. 3-Indoleacetonitrile + 2 H2O <=> Indole-3-acetate + Ammonia (R03093, EC 3.5.5.1). Catalysed by nitrilase: BFX80_16040.
- 4-Hydroxybenzoyl-CoA <=> 4-Hydroxybenzoate. 4-Hydroxybenzoyl-CoA + H2O <=> 4-Hydroxybenzoate + CoA (R01301, EC 3.1.2.23). Catalysed by 4-hydroxybenzoyl-CoA thioesterase: BFX80_09195.
- 3-Hydroxyanthranilate <=> Cinnavalininate. 2 3-Hydroxyanthranilate + 4 Oxygen <=> Cinnavalininate + 2 Superoxide + 2 Hydrogen peroxide + 2 H+ (R02670, EC 1.11.1.6). Catalysed by catalase: BFX80_06785, BFX80_14460.
- Nicotinate D-ribonucleotide <=> Nicotinate. Nicotinate D-ribonucleotide + Diphosphate + ADP + Orthophosphate <=> Nicotinate + 5-Phospho-alpha-D-ribose 1-diphosphate + ATP + H2O + H+ (R01724, EC 6.3.4.21). Catalysed by nicotinate phosphoribosyltransferase: BFX80_04035.
- Nicotinate D-ribonucleotide <=> Deamino-NAD+. Deamino-NAD+ + H2O <=> AMP + Nicotinate D-ribonucleotide (R03004, EC 3.6.1.22, 3.6.1.9). Catalysed by NAD+ diphosphatase: BFX80_09780; nucleoside triphosphate diphosphatase: BFX80_12475.
- Nicotinate D-ribonucleotide <=> Nicotinate D-ribonucleoside. Nicotinate D-ribonucleotide + H2O <=> Nicotinate D-ribonucleoside + Orthophosphate (R03346, EC 3.1.3.5). Catalysed by 5'/3'-nucleotidase: BFX80_04150; 5'-nucleotidase / UDP-sugar diphosphatase: ushA.
- NAD+ <=> NADP+. ATP + NAD+ <=> ADP + NADP+ (R00104, EC 2.7.1.23). Catalysed by NAD+ kinase: BFX80_11975.
- NAD+ <=> NADP+. NADPH + NAD+ <=> NADP+ + NADH (R00112, EC 1.6.1.1). Catalysed by NAD(P) transhydrogenase: BFX80_12825.
- NAD+ <=> Nicotinamide. NAD+ + Histone N6-acetyl-L-lysine + H2O <=> Nicotinamide + Histone-L-lysine + O-Acetyl-ADP-ribose + H+ (R10633, EC 2.3.1.286). Catalysed by NAD-dependent protein deacetylase/lipoamidase: BFX80_02605.
- NAD+ <=> Nicotinamide. NAD+ + Protein N6-acetyl-L-lysine + H2O <=> Nicotinamide + Protein lysine + O-Acetyl-ADP-ribose + H+ (R10634, EC 2.3.1.286). Catalysed by NAD-dependent protein deacetylase/lipoamidase: BFX80_02605.
- NAD+ <=> NADP+. NADPH + NAD+ + H+ <=> NADP+ + NADH + H+ (R13176, EC 7.1.1.1). Catalysed by proton-translocating NAD(P)+ transhydrogenase subunit alpha: BFX80_12200, BFX80_12205; proton-translocating NAD(P)+ transhydrogenase subunit beta: BFX80_12195.
- dGDP <=> dGTP. dGTP + Pyruvate <=> dGDP + Phosphoenolpyruvate (R01858, EC 2.7.1.40). Catalysed by pyruvate kinase: BFX80_12930.
- dGDP <=> dGMP. ATP + dGMP <=> ADP + dGDP (R02090, EC 2.7.4.8). Catalysed by guanylate kinase: BFX80_00210.
- dCDP <=> dCMP. ATP + dCMP <=> ADP + dCDP (R01665, EC 2.7.4.25). Catalysed by CMP/dCMP kinase: BFX80_03840.
- Links Enzyme N6-(lipoyl)lysine + 4-Methyl-2-oxopentanoate and [Dihydrolipoyllysine-residue (2-methylpropanoyl)transferase] S-(3-methylbutanoyl)dihydrolipoyllysine. 4-Methyl-2-oxopentanoate + Enzyme N6-(lipoyl)lysine <=> [Dihydrolipoyllysine-residue (2-methylpropanoyl)transferase] S-(3-methylbutanoyl)dihydrolipoyllysine + CO2 (R01702, EC 1.2.4.4). Catalysed by 2-oxoisovalerate dehydrogenase E1 component subunit beta: BFX80_09270.
- 2-(alpha-D-Mannosyl)-3-phosphoglycerate <=> 2-O-(alpha-D-Mannosyl)-D-glycerate. 2-(alpha-D-Mannosyl)-3-phosphoglycerate + H2O <=> 2-O-(alpha-D-Mannosyl)-D-glycerate + Orthophosphate (R05790, EC 3.1.3.70). Catalysed by mannosyl-3-phosphoglycerate phosphatase: BFX80_04290.
- L-Alanine <=> Pyruvate. L-Alanine + NAD+ + H2O <=> Pyruvate + Ammonia + NADH + H+ (R00396, EC 1.4.1.1). Catalysed by alanine dehydrogenase: BFX80_01525.
- L-Alanine <=> D-Alanine (R00401, EC 5.1.1.1). Catalysed by alanine racemase: BFX80_04180.
- Formate <=> CO2. Formate + NAD+ <=> H+ + CO2 + NADH (R00519, EC 1.17.1.9). Catalysed by formate dehydrogenase major subunit: BFX80_09445; formate dehydrogenase iron-sulfur subunit: BFX80_09450; formate dehydrogenase beta subunit: BFX80_14985.
- 4-Guanidinobutanamide <=> 4-Guanidinobutanoate. 4-Guanidinobutanamide + H2O <=> 4-Guanidinobutanoate + Ammonia (R03180, EC 3.5.1.4). Catalysed by amidase: BFX80_09535.
- 4-Guanidinobutanoate <=> 4-Aminobutanoate. 4-Guanidinobutanoate + H2O <=> 4-Aminobutanoate + Urea (R01990, EC 3.5.3.7). Catalysed by guanidinobutyrase: BFX80_08200.
- 4-Guanidinobutanal <=> 4-Guanidinobutanoate. 4-Guanidinobutanal + NAD+ + H2O <=> 4-Guanidinobutanoate + NADH + H+ (R03177, EC 1.2.1.54). Catalysed by 4-guanidinobutyraldehyde dehydrogenase / NAD-dependent aldehyde dehydrogenase: BFX80_13800.
- L-Arginine <=> 5-Guanidino-2-oxopentanoate. L-Arginine + Pyruvate <=> 5-Guanidino-2-oxopentanoate + L-Alanine (R08197, EC 2.6.1.84). Catalysed by arginine:pyruvate transaminase: BFX80_10085.
- Indole <=> L-Tryptophan. L-Serine + Indole <=> L-Tryptophan + H2O (R00674, EC 4.2.1.20). Catalysed by tryptophan synthase alpha chain: BFX80_05430; tryptophan synthase beta chain: BFX80_05425.
- Pyridoxal phosphate <=> Pyridoxamine phosphate. Pyridoxamine phosphate + H2O + Oxygen <=> Pyridoxal phosphate + Ammonia + Hydrogen peroxide (R00277, EC 1.4.3.5). Catalysed by pyridoxamine 5'-phosphate oxidase: BFX80_09365.
- D-Glucono-1,5-lactone <=> D-Glucose. D-Glucose + Quinone <=> D-Glucono-1,5-lactone + Hydroquinone (R00305, EC 1.1.5.9). Catalysed by glucose dehydrogenase: BFX80_08475.
- D-Gluconic acid <=> 6-Phospho-D-gluconate. ATP + D-Gluconic acid <=> ADP + 6-Phospho-D-gluconate (R01737, EC 2.7.1.12). Catalysed by gluconokinase: BFX80_03145.
- 2-Dehydro-3-deoxy-D-gluconate <=> (4S)-4,6-Dihydroxy-2,5-dioxohexanoate. 2-Dehydro-3-deoxy-D-gluconate + NAD+ <=> (4S)-4,6-Dihydroxy-2,5-dioxohexanoate + NADH + H+ (R01542, EC 1.1.1.127). Catalysed by 2-dehydro-3-deoxy-D-gluconate 5-dehydrogenase: BFX80_10475.
- O-Phospho-L-serine <=> L-Cysteine. O-Phospho-L-serine + Hydrogen sulfide <=> L-Cysteine + Orthophosphate (R07274, EC 2.5.1.47). Catalysed by cysteine synthase: BFX80_03170, BFX80_14435.
- Thiamine <=> 5-(2-Hydroxyethyl)-4-methylthiazole + 4-Amino-5-hydroxymethyl-2-methylpyrimidine. Thiamine + H2O <=> 4-Amino-5-hydroxymethyl-2-methylpyrimidine + 5-(2-Hydroxyethyl)-4-methylthiazole + H+ (R02133, EC 3.5.99.2). Catalysed by thiaminase (transcriptional activator TenA): BFX80_04075.
- 4-Amino-5-aminomethyl-2-methylpyrimidine <=> 4-Amino-5-hydroxymethyl-2-methylpyrimidine. 4-Amino-5-aminomethyl-2-methylpyrimidine + H2O <=> 4-Amino-5-hydroxymethyl-2-methylpyrimidine + Ammonia (R09993, EC 3.5.99.2). Catalysed by thiaminase (transcriptional activator TenA): BFX80_04075.
- 3-Hydroxy-9,10-secoandrosta-1,3,5(10)-triene-9,17-dione <=> 3,4-Dihydroxy-9,10-secoandrosta-1,3,5(10)-triene-9,17-dione. 3-Hydroxy-9,10-secoandrosta-1,3,5(10)-triene-9,17-dione + Reduced FMN + Oxygen <=> 3,4-Dihydroxy-9,10-secoandrosta-1,3,5(10)-triene-9,17-dione + FMN + H2O (R09819, EC 1.14.14.12). Catalysed by 3-hydroxy-9,10-secoandrosta-1,3,5(10)-triene-9,17-dione monooxygenase reductase component: BFX80_11030.
- Thymine <=> Thymidine. Thymidine + Orthophosphate <=> Thymine + 2-Deoxy-D-ribose 1-phosphate (R01570, EC 2.4.2.2). Catalysed by purine/pyrimidine-nucleoside phosphorylase: BFX80_04790.
- dTTP <=> dTMP. dTTP + H2O <=> dTMP + Diphosphate (R11323, EC 3.6.1.9, 3.6.1.-). Catalysed by nucleoside triphosphate diphosphatase: BFX80_12475; nucleoside triphosphate pyrophosphatase: BFX80_13760.
- dTMP <=> Thymine. dTMP + H2O <=> Thymine + 2-Deoxy-D-ribose 1-phosphate (R12956, EC 3.2.2.10). Catalysed by pyrimidine/purine-5'-nucleotide nucleosidase: BFX80_05930.
- Thymidine <=> dTMP. dTMP + H2O <=> Thymidine + Orthophosphate (R01569, EC 3.1.3.5). Catalysed by 5'/3'-nucleotidase: BFX80_04150; 5'-nucleotidase / UDP-sugar diphosphatase: ushA.
- 7,8-Diaminononanoate <=> 8-Amino-7-(carboxyamino)nonanoate. 7,8-Diaminononanoate + CO2 <=> 8-Amino-7-(carboxyamino)nonanoate (R12933, EC 6.3.3.3). Catalysed by dethiobiotin synthetase: BFX80_13195.
- 3-Hydroxypimeloyl-CoA <=> 3-Oxopimeloyl-CoA. 3-Hydroxypimeloyl-CoA + NAD+ <=> 3-Oxopimeloyl-CoA + NADH + H+ (R05305, EC 1.1.1.35). Catalysed by 3-hydroxyacyl-CoA dehydrogenase / enoyl-CoA hydratase / 3-hydroxybutyryl-CoA epimerase / enoyl-CoA isomerase: BFX80_14165.
- 3-Oxopimeloyl-CoA <=> Glutaryl-CoA. 3-Oxopimeloyl-CoA + CoA <=> Glutaryl-CoA + Acetyl-CoA (R05586, EC 2.3.1.16). Catalysed by acetyl-CoA acyltransferase: fadA.
- Biotin <=> Biotinyl-5'-AMP. ATP + Biotin <=> Diphosphate + Biotinyl-5'-AMP (R01074, EC 6.3.4.15). Catalysed by BirA family transcriptional regulator, biotin operon repressor / biotin---[acetyl-CoA-carboxylase] ligase: BFX80_00505.
- Biotinyl-5'-AMP <=> Holo-[carboxylase]. Biotinyl-5'-AMP + Apo-[carboxylase] <=> AMP + Holo-[carboxylase] (R05145, EC 6.3.4.15). Catalysed by BirA family transcriptional regulator, biotin operon repressor / biotin---[acetyl-CoA-carboxylase] ligase: BFX80_00505.
- (S)-Allantoin <=> (R)(-)-Allantoin (R03925, EC 5.1.99.3). Catalysed by allantoin racemase: BFX80_00400.
- Allantoate <=> (S)-Ureidoglycine. Allantoate + H2O <=> (S)-Ureidoglycine + Ammonia + CO2 (R02423, EC 3.5.3.9). Catalysed by allantoate deiminase: BFX80_09725.
- Urea-1-carboxylate <=> CO2. Urea-1-carboxylate + H2O <=> 2 CO2 + 2 Ammonia (R00005, EC 3.5.1.54). Catalysed by allophanate hydrolase: BFX80_07545.
- Urea <=> HCO3-. Urea + 2 H2O <=> HCO3- + 2 Ammonia (R13420, EC 3.5.1.5). Catalysed by urease subunit alpha: BFX80_06330; urease subunit beta: BFX80_06325; urease subunit gamma: BFX80_06320.
- HCO3- <=> CO2. HCO3- + H+ <=> CO2 + H2O (R10092, EC 4.2.1.1). Catalysed by carbonic anhydrase: BFX80_09045; carbonic anhydrase: BFX80_09475.
- (S)-Ureidoglycine <=> Glycine. (S)-Ureidoglycine + Glyoxylate <=> Glycine + Oxalureate (R10908, EC 2.6.1.112). Catalysed by (S)-ureidoglycine---glyoxylate transaminase: BFX80_09730.
- Maltose <=> D-Glucose. Maltose + H2O <=> 2 D-Glucose (R00028, EC 3.2.1.20). Catalysed by alpha-glucosidase: BFX80_10860, BFX80_10870, BFX80_10875, BFX80_10885.
- Tetrahydrobiopterin <=> 4a-Hydroxytetrahydrobiopterin. L-Phenylalanine + Tetrahydrobiopterin + Oxygen <=> L-Tyrosine + 4a-Hydroxytetrahydrobiopterin (R07211, EC 1.14.16.1). Catalysed by phenylalanine-4-hydroxylase: BFX80_05005.
- 4a-Hydroxytetrahydrobiopterin <=> Dihydrobiopterin. 4a-Hydroxytetrahydrobiopterin <=> Dihydrobiopterin + H2O (R04734, EC 4.2.1.96). Catalysed by 4a-hydroxytetrahydrobiopterin dehydratase: BFX80_05000.
- Tetrahydrobiopterin <=> 7,8-Dihydrobiopterin. Tetrahydrobiopterin + NADP+ <=> 7,8-Dihydrobiopterin + NADPH + H+ (R11765, EC 1.5.1.3). Catalysed by dihydrofolate reductase: BFX80_03955.
- O-Acetyl-L-serine <=> S-Sulfo-L-cysteine. O-Acetyl-L-serine + Thiosulfate <=> S-Sulfo-L-cysteine + Acetate (R03132, EC 2.5.1.144). Catalysed by S-sulfo-L-cysteine synthase (O-acetyl-L-serine-dependent): BFX80_12490.
- L-2,4-Diaminobutanoate <=> 1,3-Diaminopropane. L-2,4-Diaminobutanoate <=> 1,3-Diaminopropane + CO2 (R07650, EC 4.1.1.86). Catalysed by L-2,4-diaminobutyrate decarboxylase: BFX80_14855.
- Ectoine <=> 5-Hydroxyectoine. Ectoine + 2-Oxoglutarate + Oxygen <=> 5-Hydroxyectoine + Succinate + CO2 (R08050, EC 1.14.11.55). Catalysed by ectoine hydroxylase: BFX80_16135.
- Reduced FMN <=> Prenylated FMNH2. Dimethylallyl phosphate + Reduced FMN <=> Prenylated FMNH2 + Orthophosphate (R11225, EC 2.5.1.129). Catalysed by flavin prenyltransferase: BFX80_13060.
- Formaldehyde <=> Formate. Formaldehyde + NAD+ + H2O <=> Formate + NADH + H+ (R00604, EC 1.2.1.46). Catalysed by glutathione-independent formaldehyde dehydrogenase: BFX80_05030.
- S-(Hydroxymethyl)glutathione <=> S-Formylglutathione. S-(Hydroxymethyl)glutathione + NAD+ <=> S-Formylglutathione + NADH + H+ (R06983, EC 1.1.1.284). Catalysed by S-(hydroxymethyl)glutathione dehydrogenase / alcohol dehydrogenase: BFX80_15050.
- S-Formylglutathione <=> Formate. S-Formylglutathione + H2O <=> Formate + Glutathione (R00527, EC 3.1.2.12). Catalysed by S-formylglutathione hydrolase: BFX80_15045.
- Methylamine <=> N-Methyl-L-glutamate. Methylamine + L-Glutamate <=> Ammonia + N-Methyl-L-glutamate (R01586, EC 2.1.1.21). Catalysed by methylamine---glutamate N-methyltransferase subunit A: BFX80_10315; methylamine---glutamate N-methyltransferase subunit B: BFX80_10310; methylamine---glutamate N-methyltransferase subunit C: BFX80_10305.
- Trimethylamine <=> Trimethylamine N-oxide. Trimethylamine + NADPH + H+ + Oxygen <=> Trimethylamine N-oxide + NADP+ + H2O (R05623, EC 1.14.13.148). Catalysed by trimethylamine monooxygenase: BFX80_07300, BFX80_07330.
- Molybdoenzyme molybdenum cofactor <=> Guanylyl molybdenum cofactor. Molybdoenzyme molybdenum cofactor + GTP <=> Guanylyl molybdenum cofactor + Diphosphate (R11581, EC 2.7.7.77). Catalysed by molybdenum cofactor guanylyltransferase: BFX80_05375.
- Molybdoenzyme molybdenum cofactor <=> Cytidylyl molybdenum cofactor. Molybdoenzyme molybdenum cofactor + CTP <=> Cytidylyl molybdenum cofactor + Diphosphate (R11582, EC 2.7.7.76). Catalysed by molybdenum cofactor cytidylyltransferase: BFX80_02945.
- 5-Oxoproline <=> L-Glutamate. ATP + 5-Oxoproline + 2 H2O <=> ADP + Orthophosphate + L-Glutamate (R00251, EC 3.5.2.9). Catalysed by 5-oxoprolinase (ATP-hydrolysing) subunit A: BFX80_04725; 5-oxoprolinase (ATP-hydrolysing) subunit C: BFX80_04735.
- Propanoate <=> Propanoyl-CoA. ATP + Propanoate + CoA <=> AMP + Diphosphate + Propanoyl-CoA (R00925, EC 6.2.1.1, 6.2.1.17). Catalysed by acetyl-CoA synthetase: BFX80_02550, BFX80_14360; propionyl-CoA synthetase: prpE (BFX80_09760).
- Propanoate <=> Propanoyl phosphate. ATP + Propanoate <=> ADP + Propanoyl phosphate (R01353, EC 2.7.2.1). Catalysed by acetate kinase: BFX80_07615.
- D-Tagatose 6-phosphate <=> D-Tagatose 1,6-bisphosphate. D-Tagatose 6-phosphate + ATP <=> D-Tagatose 1,6-bisphosphate + ADP (R03236, EC 2.7.1.11). Catalysed by ATP-dependent phosphofructokinase / diphosphate-dependent phosphofructokinase: BFX80_13070.
- myo-Inositol 4-phosphate <=> myo-Inositol. myo-Inositol 4-phosphate + H2O <=> myo-Inositol + Orthophosphate (R01186, EC 3.1.3.25). Catalysed by myo-inositol-1(or 4)-monophosphatase: BFX80_02775, BFX80_09735.
- N-Carbamoylputrescine <=> Putrescine. N-Carbamoylputrescine + H2O <=> Putrescine + CO2 + Ammonia (R01152, EC 3.5.1.53). Catalysed by N-carbamoylputrescine amidase: BFX80_12810.
- 4-Aminobutyraldehyde <=> 4-Aminobutanoate. 4-Aminobutyraldehyde + NADP+ + H2O <=> 4-Aminobutanoate + NADPH + H+ (R01986, EC 1.2.1.3). Catalysed by aldehyde dehydrogenase (NAD+): BFX80_06960, BFX80_09920, BFX80_10625.
- 4-Aminobutyraldehyde <=> 4-Aminobutanoate. 4-Aminobutyraldehyde + NAD+ + H2O <=> 4-Aminobutanoate + NADH + H+ (R02549, EC 1.2.1.3, 1.2.1.-). Catalysed by aldehyde dehydrogenase (NAD+): BFX80_06960, BFX80_09920, BFX80_10625; 4-guanidinobutyraldehyde dehydrogenase / NAD-dependent aldehyde dehydrogenase: BFX80_13800.
- 3,4-Dihydroxymandelaldehyde <=> 3,4-Dihydroxyphenylethyleneglycol. 3,4-Dihydroxyphenylethyleneglycol + NAD+ <=> 3,4-Dihydroxymandelaldehyde + NADH + H+ (R04880, EC 1.1.1.1). Catalysed by S-(hydroxymethyl)glutathione dehydrogenase / alcohol dehydrogenase: BFX80_15050; alcohol dehydrogenase, propanol-preferring: BFX80_14705.
- Creatinine <=> N-Methylhydantoin. Creatinine + H2O <=> N-Methylhydantoin + Ammonia (R02922, EC 3.5.4.21). Catalysed by cytosine/creatinine deaminase: BFX80_12300.
- L-Glutamate 5-semialdehyde <=> L-Glutamate. L-Glutamate 5-semialdehyde + NAD+ + H2O <=> L-Glutamate + NADH + H+ (R00245, EC 1.2.1.88). Catalysed by RHH-type transcriptional regulator, proline utilization regulon repressor / proline dehydrogenase / delta 1-pyrroline-5-carboxylate dehydrogenase: BFX80_11630.
- 3'-Phosphoadenylyl sulfate <=> Adenylyl sulfate. 3'-Phosphoadenylyl sulfate + H2O <=> Adenylyl sulfate + Orthophosphate (R00508, EC 3.1.3.7). Catalysed by 3'(2'), 5'-bisphosphate nucleotidase: BFX80_05090, BFX80_06665.
- Parapyruvate <=> Pyruvate. Parapyruvate <=> 2 Pyruvate (R00008, EC 4.1.3.17). Catalysed by 4-hydroxy-4-methyl-2-oxoglutarate aldolase: BFX80_08230.
- D-Galactose <=> D-Galactono-1,4-lactone. D-Galactose + NAD+ <=> D-Galactono-1,4-lactone + NADH + H+ (R01094, EC 1.1.1.48). Catalysed by galactose dehydrogenase: BFX80_08845.
- D-Galactose <=> D-Galactono-1,4-lactone. D-Galactose + NADP+ <=> D-Galactono-1,4-lactone + NADPH + H+ (R01097, EC 1.1.1.120, 1.1.1.48). Catalysed by galactose dehydrogenase: BFX80_08845.
- Raffinose <=> Sucrose. Raffinose + H2O <=> D-Galactose + Sucrose (R01103, EC 3.2.1.22). Catalysed by alpha-galactosidase: BFX80_08825.
- Melibiose <=> D-Glucose. Melibiose + H2O <=> D-Galactose + D-Glucose (R01101, EC 3.2.1.22). Catalysed by alpha-galactosidase: BFX80_08825.
- D-Gal alpha 1->6D-Gal alpha 1->6D-Glucose <=> D-Galactose. D-Gal alpha 1->6D-Gal alpha 1->6D-Glucose + H2O <=> D-Galactose + Melibiose (R05549, EC 3.2.1.22). Catalysed by alpha-galactosidase: BFX80_08825.
- Raffinose <=> Stachyose. Stachyose + H2O <=> Raffinose + D-Galactose (R03634, EC 3.2.1.22). Catalysed by alpha-galactosidase: BFX80_08825.
- sn-Glycerol 3-phosphate <=> Glycerone phosphate. sn-Glycerol 3-phosphate + NAD+ <=> Glycerone phosphate + NADH + H+ (R00842, EC 1.1.1.94). Catalysed by glycerol-3-phosphate dehydrogenase (NAD(P)+): BFX80_12190.
- sn-Glycerol 3-phosphate <=> Glycerone phosphate. sn-Glycerol 3-phosphate + NADP+ <=> Glycerone phosphate + NADPH + H+ (R00844, EC 1.1.1.94). Catalysed by glycerol-3-phosphate dehydrogenase (NAD(P)+): BFX80_12190.
- sn-Glycerol 3-phosphate <=> Glycerol. ATP + Glycerol <=> ADP + sn-Glycerol 3-phosphate (R00847, EC 2.7.1.30). Catalysed by glycerol kinase: BFX80_05235.
- sn-Glycerol 3-phosphate <=> Glycerone phosphate. sn-Glycerol 3-phosphate + FAD <=> Glycerone phosphate + FADH2 (R00848, EC 1.1.5.3). Catalysed by glycerol-3-phosphate dehydrogenase: BFX80_05215.
- sn-Glycerol 3-phosphate <=> 1-Acyl-sn-glycerol 3-phosphate. Acyl phosphate + sn-Glycerol 3-phosphate <=> 1-Acyl-sn-glycerol 3-phosphate + Orthophosphate (R12241, EC 2.3.1.275). Catalysed by acyl phosphate:glycerol-3-phosphate acyltransferase: BFX80_02190.
- 1-Organyl-2-lyso-sn-glycero-3-phosphocholine <=> 1-Radyl-2-acyl-sn-glycero-3-phosphocholine. 1-Radyl-2-acyl-sn-glycero-3-phosphocholine + H2O <=> 1-Organyl-2-lyso-sn-glycero-3-phosphocholine + Carboxylate (R07387, EC 3.1.1.4). Catalysed by phospholipase A1/A2: BFX80_03410.
- 1,2-Diacyl-sn-glycerol <=> Phosphatidate. ATP + 1,2-Diacyl-sn-glycerol <=> ADP + Phosphatidate (R02240, EC 2.7.1.107). Catalysed by diacylglycerol kinase (ATP): BFX80_02110.
- 3-(Methylthio)propanoate <=> 1,2-Dihydroxy-5-(methylthio)pent-1-en-3-one. 1,2-Dihydroxy-5-(methylthio)pent-1-en-3-one + Oxygen <=> 3-(Methylthio)propanoate + Formate + CO (R07363, EC 1.13.11.53). Catalysed by 1,2-dihydroxy-3-keto-5-methylthiopentene dioxygenase: BFX80_02460.
- 1-Aminocyclopropane-1-carboxylate <=> 2-Oxobutanoate. 1-Aminocyclopropane-1-carboxylate + H2O <=> 2-Oxobutanoate + Ammonia (R00997, EC 3.5.99.7). Catalysed by 1-aminocyclopropane-1-carboxylate deaminase: BFX80_15655.
- Lactosylceramide <=> Globotriaosylceramide. H2O + Globotriaosylceramide <=> D-Galactose + Lactosylceramide (R05961, EC 3.2.1.22). Catalysed by alpha-galactosidase: BFX80_08825.
- 4-Deoxy-L-threo-hex-4-enopyranuronate <=> 5-Dehydro-4-deoxy-D-glucuronate (R13196, EC 4.2.99.25). Catalysed by unsaturated pyranuronate lyase: BFX80_07150.
- Ethanolamine <=> Acetaldehyde. Ethanolamine <=> Acetaldehyde + Ammonia (R00749, EC 4.3.1.7). Catalysed by ethanolamine ammonia-lyase large subunit: BFX80_06140; ethanolamine ammonia-lyase small subunit: BFX80_06145.
- CDP-diacylglycerol <=> Phosphatidylglycerophosphate. CDP-diacylglycerol + sn-Glycerol 3-phosphate <=> CMP + Phosphatidylglycerophosphate (R01801, EC 2.7.8.5). Catalysed by CDP-diacylglycerol---glycerol-3-phosphate 3-phosphatidyltransferase: BFX80_04450.
